Histidine metabolism in an organism or community that the file does not name
Subsystem of SRR9220198.asm1 (Gibbons-Lab/2021_microbiome_course_data), a genome-scale metabolic model of an organism or community that the file does not name. It holds 13 reactions and 11 genes.
The model file names no subsystems; reactions are grouped by the subsystem or pathway that their identifiers have in BiGG, VMH, KEGG or MetaCyc, so a group may be only a fragment of its pathway.

1. Phosphoribosylpyrophosphate synthetase (PRPPS), EC 2.7.6.1
   ATP + Alpha-D-Ribose 5-phosphate <=> AMP + H+ + 5-Phospho-alpha-D-ribose 1-diphosphate  (cytosol)
   Genes: k141_0_32 or k141_2_474

2. ATP phosphoribosyltransferase (ATPPRT), EC 2.4.2.17
   ATP + 5-Phospho-alpha-D-ribose 1-diphosphate => Diphosphate + 1-(5-Phosphoribosyl)-ATP  (cytosol)
   Genes: k141_2_455

3. Phosphoribosyl-ATP pyrophosphatase (PRATPP), EC 3.6.1.31
   H2O + 1-(5-Phosphoribosyl)-ATP => H+ + Diphosphate + 1-(5-Phosphoribosyl)-AMP  (cytosol)
   Genes: k141_21_160 or k141_2_456 or k141_2_462

4. Phosphoribosyl-AMP cyclohydrolase (PRAMPC), EC 3.5.4.19
   H2O + 1-(5-Phosphoribosyl)-AMP => 1-(5-Phosphoribosyl)-5-[(5-phosphoribosylamino)methylideneamino]imidazole-4-carboxamide  (cytosol)
   Genes: k141_21_160 or k141_2_462

5. 1-(5-phosphoribosyl)-5-[(5-phosphoribosylamino)methylideneamino)imidazole-4-carboxamide isomerase (PRMICI), EC 5.3.1.16
   1-(5-Phosphoribosyl)-5-[(5-phosphoribosylamino)methylideneamino]imidazole-4-carboxamide <=> 5-[(5-phospho-1-deoxyribulos-1-ylamino)methylideneamino]-1-(5-phosphoribosyl)imidazole-4-carboxamide  (cytosol)
   Genes: k141_21_155

6. Imidazole-glycerol-3-phosphate synthase (IG3PS), EC 2.4.2.-, 4.1.3.-
   L-Glutamine + 5-[(5-phospho-1-deoxyribulos-1-ylamino)methylideneamino]-1-(5-phosphoribosyl)imidazole-4-carboxamide => 5-Amino-1-(5-Phospho-D-ribosyl)imidazole-4-carboxamide + D-erythro-1-(Imidazol-4-yl)glycerol 3-phosphate + L-Glutamate + H+  (cytosol)
   Genes: k141_2_463 or (k141_21_156 and k141_2_463)

7. Imidazoleglycerol-phosphate dehydratase (IGPDH), EC 4.2.1.19
   D-erythro-1-(Imidazol-4-yl)glycerol 3-phosphate => H2O + 3-(Imidazol-4-yl)-2-oxopropyl phosphate  (cytosol)
   Genes: k141_21_158

8. Histidinol-phosphate transaminase (HSTPT), EC 2.6.1.9
   L-Glutamate + 3-(Imidazol-4-yl)-2-oxopropyl phosphate => 2-Oxoglutarate + L-Histidinol phosphate  (cytosol)
   Genes: k141_21_159

9. Histidinol-phosphatase (HISTP), EC 3.1.3.15
   H2O + L-Histidinol phosphate => L-Histidinol + Phosphate  (cytosol)
   Genes: k141_21_158

10. Histidinol dehydrogenase, cytosol (HDH), EC 1.1.1.23
   H2O + L-Histidinol + 2 NAD+ => 3 H+ + L-Histidine + 2 NADH  (cytosol)
   Genes: k141_21_160

11. Histidinol dehydrogenase (HISTD), EC 1.1.1.23
   H2O + L-Histidinol + 2 NAD+ => 3 H+ + L-Histidine + 2 NADH  (cytosol)
   Genes: k141_21_160

12. Histidinol dehydrogenase step (Histidinal forming) (HISTDa)
   L-Histidinol + NAD+ <=> H+ + L-histidinal + NADH  (cytosol)
   Genes: k141_21_160

13. Histidinol dehydrogenase (histidine forming) (HISTDb)
   H2O + L-histidinal + NAD+ => 2 H+ + L-Histidine + NADH  (cytosol)
   Genes: k141_21_160

Genes: k141_2_455, k141_21_160, k141_21_158, k141_21_159, k141_2_463, k141_21_156, k141_2_462, k141_2_456, k141_21_155, k141_0_32, k141_2_474